Pyrimidine metabolism in Niastella koreensis GR20-10
Subsystem of KBase model GCF_000246855.1, a genome-scale metabolic model of Niastella koreensis GR20-10. It holds 42 reactions and 42 genes.
The model file names no subsystems; reactions are grouped by the subsystem or pathway that their identifiers have in BiGG, VMH, KEGG or MetaCyc, so a group may be only a fragment of its pathway.

1. ATP:CMP phosphotransferase (rxn00364_c0), EC 2.7.4.14, 2.7.4.25
   ATP + CMP + H+ <-> ADP + CDP  (cytosol)
   Genes: NIAKO_RS23205

2. 2'-Deoxycytidine diphosphate:oxidized-thioredoxin 2'-oxidoreductase (rxn06076_c0), EC 1.17.4.1
   CDP + trdrd -> H2O + dCDP + trdox  (cytosol)
   Genes: NIAKO_RS27000 or NIAKO_RS26995

3. ATP:dCDP phosphotransferase (rxn01673_c0), EC 2.7.4.6
   ATP + dCDP <-> ADP + dCTP  (cytosol)
   Genes: NIAKO_RS09925

4. dCTP aminohydrolase (rxn01672_c0), EC 3.5.4.13
   H2O + H+ + dCTP -> NH3 + dUTP  (cytosol)
   Genes: NIAKO_RS02100

5. ATP:dUDP phosphotransferase (rxn01678_c0), EC 2.7.4.6
   ATP + dUDP <-> ADP + dUTP  (cytosol)
   Genes: NIAKO_RS09925

6. dUTP nucleotidohydrolase (rxn01519_c0), EC 3.6.1.19, 3.6.1.23
   H2O + dUTP -> PPi + 2 H+ + dUMP  (cytosol)
   Genes: NIAKO_RS34445

7. ATP:deoxyuridine 5'-phosphotransferase (rxn01518_c0), EC 2.7.1.21
   ATP + Deoxyuridine <-> ADP + H+ + dUMP  (cytosol)
   Genes: NIAKO_RS24710

8. 2'-Deoxyuridine 5'-monophosphate phosphohydrolase (rxn01521_c0), EC 3.1.3.5
   H2O + dUMP -> Phosphate + Deoxyuridine  (cytosol)
   Genes: NIAKO_RS22620 or (NIAKO_RS25925 and NIAKO_RS17230)

9. deoxyuridine:orthophosphate 2-deoxy-D-ribosyltransferase (rxn01799_c0), EC 2.4.2.1, 2.4.2.23, 2.4.2.3
   Phosphate + Deoxyuridine <-> Uracil + deoxyribose-1-phosphate  (cytosol)
   Genes: NIAKO_RS00930 and NIAKO_RS01880 and NIAKO_RS21205

10. uracil hydro-lyase (adding D-ribose 5-phosphate;pseudouridine-5'-phosphate-forming) (rxn00776_c0), EC 3.2.-.-, 4.2.1.70
   Uracil + ribose-5-phosphate -> H2O + Pseudouridine 5'-phosphate  (cytosol)
   Genes: (NIAKO_RS08990 and NIAKO_RS25245 and NIAKO_RS09890) or (NIAKO_RS10025 and NIAKO_RS21725 and NIAKO_RS37630 and NIAKO_RS34675 and NIAKO_RS32615)

11. UMP:diphosphate phospho-alpha-D-ribosyltransferase (rxn00711_c0), EC 2.4.2.9
   Uracil + PRPP -> PPi + H+ + UMP  (cytosol)
   Genes: NIAKO_RS05740 and NIAKO_RS34500 and NIAKO_RS10875

12. Uridine 5'-monophosphate phosphohydrolase (rxn00708_c0), EC 3.1.3.5
   H2O + UMP -> Phosphate + Uridine  (cytosol)
   Genes: NIAKO_RS22620

13. ATP:UMP phosphotransferase (rxn00119_c0), EC 2.7.4.14, 2.7.4.22, 2.7.4.4
   ATP + H+ + UMP -> ADP + UDP  (cytosol)

14. 5,6-Dihydrouracil:NADP+ oxidoreductase (rxn00720_c0), EC 1.3.1.2
   NADP + Hydrouracil <-> NADPH + H+ + Uracil  (cytosol)
   Genes: NIAKO_RS02265

15. 5,10-Methylenetetrahydrofolate:dUMP C-methyltransferase (rxn01520_c0), EC 2.1.1.45
   5-10-Methylenetetrahydrofolate + dUMP -> dTMP + Dihydrofolate  (cytosol)
   Genes: NIAKO_RS22530

16. Thymidylate 5'-phosphohydrolase (rxn01145_c0), EC 3.1.3.35, 3.1.3.5
   H2O + dTMP -> Phosphate + Thymidine  (cytosol)
   Genes: NIAKO_RS22620

17. ATP:thymidine 5'-phosphotransferase (rxn01143_c0), EC 2.7.1.21
   ATP + Thymidine <-> ADP + H+ + dTMP  (cytosol)
   Genes: NIAKO_RS24710

18. ATP:dTMP phosphotransferase (rxn01513_c0), EC 2.7.4.12, 2.7.4.13, 2.7.4.9
   ATP + H+ + dTMP <-> ADP + dTDP  (cytosol)
   Genes: NIAKO_RS30955

19. ATP:dTDP phosphotransferase (rxn01512_c0), EC 2.7.4.6
   ATP + dTDP <-> ADP + TTP  (cytosol)
   Genes: NIAKO_RS09925

20. ATP:dCMP phosphotransferase (rxn01219_c0), EC 2.7.4.14, 2.7.4.25
   ATP + H+ + dCMP <-> ADP + dCDP  (cytosol)
   Genes: NIAKO_RS23205

21. NADPH:oxidized-thioredoxin oxidoreductase (rxn05289_c0), EC 1.6.4.5, 1.8.1.9
   NADPH + H+ + trdox <-> NADP + trdrd  (cytosol)
   Genes: NIAKO_RS22440 and NIAKO_RS04440 and NIAKO_RS13530

22. 2'-Deoxyuridine 5'-diphosphate:oxidized-thioredoxin 2'-oxidoreductase (rxn06075_c0), EC 1.17.4.1
   UDP + trdrd -> H2O + dUDP + trdox  (cytosol)
   Genes: NIAKO_RS27000 or NIAKO_RS26995

23. ATP:CDP phosphotransferase (rxn00409_c0), EC 2.7.4.6
   ATP + CDP <-> ADP + CTP  (cytosol)
   Genes: NIAKO_RS09925

24. UTP:ammonia ligase(ADP-forming) (rxn00410_c0), EC 6.3.4.2
   ATP + NH3 + UTP <-> ADP + Phosphate + CTP + 2 H+  (cytosol)
   Genes: NIAKO_RS23130

25. CTP aminohydrolase (rxn00407_c0), EC 3.5.4.13
   H2O + CTP + H+ -> NH3 + UTP  (cytosol)
   Genes: NIAKO_RS02100

26. UTP:L-glutamine amido-ligase (ADP-forming) (rxn00412_c0), EC 6.3.4.2
   H2O + ATP + L-Glutamine + UTP -> ADP + Phosphate + L-Glutamate + CTP + 2 H+  (cytosol)
   Genes: NIAKO_RS23130

27. ATP:UDP phosphotransferase (rxn00117_c0), EC 2.7.4.6
   ATP + UDP <-> ADP + UTP  (cytosol)
   Genes: NIAKO_RS09925

28. 2'-Deoxycytidine 5'-monophosphate phosphohydrolase (rxn01218_c0), EC 3.1.3.-, 3.1.3.5
   H2O + dCMP -> Phosphate + Deoxycytidine  (cytosol)
   Genes: NIAKO_RS22620

29. Deoxycytidine aminohydrolase (rxn01800_c0), EC 3.5.4.14, 3.5.4.5
   H2O + H+ + Deoxycytidine -> NH3 + Deoxyuridine  (cytosol)
   Genes: NIAKO_RS07875

30. Orotidine-5'-phosphate:diphosphate phospho-alpha-D-ribosyl-transferase (rxn01362_c0), EC 2.4.2.10
   PRPP + Orotate -> PPi + H+ + Orotidylic acid  (cytosol)
   Genes: NIAKO_RS05765

31. orotidine-5'-phosphate carboxy-lyase (UMP-forming) (rxn00710_c0), EC 4.1.1.23
   H+ + Orotidylic acid -> CO2 + UMP  (cytosol)
   Genes: NIAKO_RS22355

32. (S)-Dihydroorotate amidohydrolase (rxn01465_c0), EC 3.5.2.3
   H2O + S-Dihydroorotate <-> H+ + N-Carbamoyl-L-aspartate  (cytosol)
   Genes: NIAKO_RS31770 and NIAKO_RS27305 and NIAKO_RS12540

33. 2',3'-Cyclic CMP 3'-nucleotidohydrolase (rxn02762_c0), EC 3.1.4.16
   H2O + 2',3'-Cyclic CMP -> H+ + 3'-CMP  (cytosol)
   Genes: NIAKO_RS27545

34. Cytidine-5'-monophosphate phosphohydrolase (rxn00363_c0), EC 3.1.3.5, 3.1.3.91
   H2O + CMP -> Phosphate + Cytidine  (cytosol)
   Genes: NIAKO_RS22620

35. ITP:cytidine 5'-phosphotransferase (rxn00707_c0), EC 2.7.1.48
   ITP + Cytidine <-> CMP + H+ + IDP  (cytosol)
   Genes: NIAKO_RS23205

36. Cytidine aminohydrolase (rxn01368_c0), EC 3.5.4.5
   H2O + H+ + Cytidine -> NH3 + Uridine  (cytosol)
   Genes: NIAKO_RS07875

37. 2',3'-Cyclic UMP 3'-nucleotidohydrolase (rxn02522_c0), EC 3.1.4.16
   H2O + 2',3'-Cyclic UMP -> H+ + 3'-UMP  (cytosol)
   Genes: NIAKO_RS27545

38. hydrogen-carbonate:L-glutamine amido-ligase (ADP-forming, carbamate-phosphorylating) (rxn00414_c0), EC 6.3.5.5
   H2O + 2 ATP + L-Glutamine + H2CO3 -> 2 ADP + Phosphate + L-Glutamate + 2 H+ + Carbamoylphosphate  (cytosol)
   Genes: NIAKO_RS28450 and NIAKO_RS21840

39. Carbamoyl-phosphate:L-aspartate carbamoyltransferase (rxn01018_c0), EC 2.1.3.2
   L-Aspartate + Carbamoylphosphate -> Phosphate + H+ + N-Carbamoyl-L-aspartate  (cytosol)
   Genes: NIAKO_RS05745

40. 5,6-Dihydrouracil amidohydrolase (rxn01626_c0), EC 3.5.2.2
   H2O + Hydrouracil -> H+ + 3-Ureidopropanoate  (cytosol)
   Genes: NIAKO_RS02250

41. 5,6-Dihydrothymine:NADP+ oxidoreductase (rxn01028_c0), EC 1.3.1.2
   NADP + Dihydrothymine <-> NADPH + H+ + Thymine  (cytosol)
   Genes: NIAKO_RS02265

42. 5,6-Dihydrothymine amidohydrolase (rxn02190_c0), EC 3.5.2.2
   H2O + Dihydrothymine -> H+ + 3-Ureidoisobutyrate  (cytosol)
   Genes: NIAKO_RS02250